Reactions with no subsystem in Firmicutes bacterium CAG:194 (metagenomic species pangenome msp_0168) (part 3 of 3)
Subsystem of Gut microbiome atlas model msp_0168, a genome-scale metabolic model of Firmicutes bacterium CAG:194 (metagenomic species pangenome msp_0168). It holds 609 reactions.

399. Acyl-CoA hydrolase, EC 3.1.2.18, 3.1.2.19, 3.1.2.20
   H2O + Acyl-CoA → CoA + Carboxylic acid + H+  (cytosol)

400. Aldehyde:NAD+ oxidoreductase, EC 1.2.1.3
   H2O + NAD + RCHO → NADH + Carboxylic acid + 2 H+  (cytosol)

401. Acyl phosphate phosphohydrolase, EC 3.6.1.7
   H2O + Acyl phosphate → Phosphate + Carboxylic acid + 2 H+  (cytosol)

402. Secondary_alcohol:NAD+ oxidoreductase, EC 1.1.1.1
   NADH + H+ + Ketone → NAD + Secondary alcohol  (cytosol)

403. primary_alcohol:NADP+ oxidoreductase, EC 1.1.1.2, 1.1.1.71
   NADPH + H+ + RCHO → NADP + 1-Alcohol  (cytosol)

404. Orthophosphoric-monoester phosphohydrolase (alkaline optimum), EC 3.1.3.1, 3.1.3.2
   H2O + Phosphate monoester → Phosphate + Alcohol + H+  (cytosol)

405. Dethiobiotin:sulfur sulfurtransferase, EC 2.8.1.6
   2 S-Adenosyl-L-methionine + S + Dethiobiotin → 2 L-Methionine + BIOT + 2 5'-Deoxyadenosine  (cytosol)

406. Formate acetyltransferase-glycine, EC 1.97.1.4
   S-Adenosyl-L-methionine + Dihydroflavodoxin + [Formate C-acetyltransferase]-glycine ⇌ L-Methionine + 5'-Deoxyadenosine + Flavodoxin semiquinone + [Formate C-acetyltransferase]-glycin-2-yl radical  (cytosol)

407. L-Histidinal:NAD+ oxidoreductase, EC 1.1.1.23
   2 NADH + H+ + L-Histidine → H2O + 2 NAD + L-Histidinal  (cytosol)

408. 2-Lysophosphatidylcholine acylhydrolase, EC 3.1.1.5
   2 H2O + Lecithin → 2 Carboxylic acid + 2 H+ + Glycerophosphocholine  (cytosol)

409. Phosphatidylcholine 2-acylhydrolase, EC 3.1.1.4
   H2O + Lecithin → Carboxylic acid + H+ + 2-Lysolecithin  (cytosol)

410. (S)-2-Hydroxy-acid:oxygen 2-oxidoreductase, EC 1.1.3.15
   O2 + (S)-2-Hydroxyacid → H2O2 + 2-Oxo acid  (cytosol)

411. rxn05778, EC 1.4.1.1, 1.4.1.2, 1.4.1.3, 1.4.1.4, 1.4.1.5, 1.4.1.7, 1.4.1.8, 1.4.1.9, 1.4.1.10, 1.4.1.12, 1.4.1.15, 1.4.1.19, 1.4.1.20
   NADH + NH3 + 2-Oxo acid → H2O + NAD + alpha-Amino acid  (cytosol)

412. rxn05779, EC 1.4.1.1, 1.4.1.2, 1.4.1.3, 1.4.1.4, 1.4.1.5, 1.4.1.7, 1.4.1.8, 1.4.1.9, 1.4.1.10, 1.4.1.12, 1.4.1.15, 1.4.1.19, 1.4.1.20
   NADPH + NH3 + 2-Oxo acid → H2O + NADP + alpha-Amino acid  (cytosol)

413. triacylglycerol acylhydrolase, EC 3.1.1.3, 3.1.1.34, 3.1.1.79
   H2O + Triglyceride → Carboxylic acid + H+ + 1,2-Diacyl-sn-glycerol  (cytosol)

414. 1,2-Diacyl-sn-glycerol acylhydrolase, EC 3.1.1.3
   H2O + 1,2-Diacyl-sn-glycerol → Carboxylic acid + H+ + 2-Glyceride  (cytosol)

415. acyl-[acyl-carrier-protein]:NAD+ oxidoreductase, EC 1.3.1.9
   NADH + H+ + trans-2,3-Dehydroacyl-[acyl-carrier protein] → NAD + Acyl-[acyl-carrier protein]  (cytosol)

416. NADH:ubiquinone oxidoreductase, EC 1.6.5.3
   NADH + H+ + Q → NAD + QH2  (cytosol)

417. Protein glutamine amidohydrolase, EC 3.5.1.44
   H2O + Protein glutamine → NH3 + Protein glutamate  (cytosol)

418. ATP:protein-L-histidine N(pi)-phosphotransferase, EC 2.7.13.1
   ADP + H+ + Protein N-pros-phosphohistidine → ATP + Protein histidine  (cytosol)

419. ATP:N-acyl-D-mannosamine 6-phosphotransferase, EC 2.7.1.60
   ATP + N-Acyl-D-mannosamine → ADP + N-Acyl-D-mannosamine 6-phosphate  (cytosol)

420. N-Acyl-D-glucosamine 6-phosphate 2-epimerase, EC 5.1.3.9
   N-Acyl-D-mannosamine 6-phosphate ⇌ N-Acyl-D-glucosamine 6-phosphate  (cytosol)

421. UDP-N-acetyl-D-glucosamine:phosphatidylinositol, EC 2.4.1.198
   UDP-N-acetylglucosamine + 1-Phosphatidyl-myo-inositol ⇌ UDP + N-Acetyl-D-glucosaminylphosphatidylinositol  (cytosol)

422. Hydorogen-peroxide:hydrogen-peroxide oxidoreductase, EC 1.11.1.6
   2 O2 + 2 3-Hydroxyanthranilate → 2 H2O2 + 2 H+ + Cinnavalininate  (cytosol)

423. rxn06285, EC 2.1.1.72
   S-Adenosyl-L-methionine + DNA adenine → S-Adenosyl-homocysteine + H+ + DNA 6-methylaminopurine  (cytosol)

424. S-Adenosyl-L-methionine:DNA-cytosine N-methyltransferase, EC 2.1.1.113
   S-Adenosyl-L-methionine + DNA cytosine → S-Adenosyl-homocysteine + H+ + DNA N4-methylcytosine  (cytosol)

425. tRNA-uridine uracilmutase, EC 5.4.99.12
   tRNA uridine → tRNA pseudouridine  (cytosol)

426. Plasmenylcholine 2-acylhydrolase, EC 3.1.1.4
   H2O + Plasmenylcholine → H+ + 1-Alkenylglycerophosphocholine + Alkanate  (cytosol)

427. 1-(1-Alkenyl)-sn-glycero-3-phosphocholine acylhydrolase, EC 3.1.1.5
   H2O + 1-Alkenylglycerophosphocholine → H+ + Glycerophosphocholine + Alkenate  (cytosol)

428. alpha-L-fucoside fucohydrolase, EC 3.2.1.51
   H2O + alpha-L-Fucoside → Alcohol + L-Fucose  (cytosol)

429. 11beta-Hydroxysteroid:NADP+ 11-oxidoreductase, EC 1.1.1.146
   NADPH + H+ + 11-Oxosteroid → NADP + 11beta-Hydroxysteroid  (cytosol)

430. (3R)-3-Hydroxyacyl-CoA hydro-lyase, EC 4.2.1.17
   (R)-3-Hydroxyacyl-CoA ⇌ H2O + cis-2,3-Dehydroacyl-CoA  (cytosol)

431. rxn06394, EC 3.2.1.18
   H2O + GM3 → Neu5Ac + LacCer  (cytosol)

432. tRNA-guanine:queuine tRNA-ribosyltransferase, EC 2.4.2.29
   Base Q + tRNA guanine → H+ + Guanine + tRNA queuine  (cytosol)

433. (S)-2-haloacid halidohydrolase, EC 3.8.1.2, 3.8.1.10
   H2O + (S)-2-Haloacid ⇌ 2 H+ + Halide + (R)-2-Hydroxyacid  (cytosol)

434. NADH:protein-disulfide oxidoreductase, EC 1.8.1.8
   NAD + Protein dithiol → NADH + H+ + Protein disulfide  (cytosol)

435. NADPH:protein-disulfide oxidoreductase, EC 1.8.1.8
   NADP + Protein dithiol ⇌ NADPH + H+ + Protein disulfide  (cytosol)

436. UDPglucose:poly(glycerol-phosphate) alpha-D-glucosyltransferase, EC 2.4.1.52
   UDP-glucose + (Glycerophosphate)n ⇌ UDP + alpha-D-Glucosylpoly(glycerol phosphate)  (cytosol)

437. S-(2-Hydroxyacyl)glutathione hydrolase, EC 3.1.2.6
   H2O + S-(2-Hydroxyacyl)glutathione → GSH + 2-Hydroxy carboxylate  (cytosol)

438. arsenate reductase, EC 1.20.4.1
   2 GSH + 2 H+ + Arsenate ⇌ H2O + Oxidized glutathione + Arsenite  (cytosol)

439. Aminoacyl-tRNA aminoacylhydrolase, EC 3.1.1.29
   H2O + N-Substituted aminoacyl-tRNA → H+ + tRNA + N-Substituted amino acid  (cytosol)

440. Digalactosyl-diacylglycerol galactohydrolase, EC 3.2.1.22
   H2O + DGDG → Galactose + MGDG  (cytosol)

441. UDP-N-acetyl-D-glucosamine:N-acetyl-D-glucosaminyl diphosphodolichol, EC 2.4.1.141
   UDP-N-acetylglucosamine + N-Acetyl-D-glucosaminyldiphosphodolichol ⇌ UDP + Chitobiosyldiphosphodolichol  (cytosol)

442. rxn06760, EC 3.2.1.18
   H2O + GD1a → Neu5Ac + GM1  (cytosol)

443. D-Galactosyl-N-acetyl-D-galactosaminyl-(N-acetylneuraminyl)-D-, EC 3.2.1.23
   H2O + GM1 → Galactose + GM2  (cytosol)

444. rxn06752, EC 3.2.1.18
   H2O + GM2 → Neu5Ac + GA2  (cytosol)

445. Cyanoglycoside glucohydrolase, EC 3.2.1.21
   H2O + Cyanoglycoside → D-Glucose + Cyanohydrin  (cytosol)

446. rxn06889, EC 1.1.1.1
   cis-3-Chloro-2-propene-1-ol → 2 H+ + cis-3-Chloroallyl aldehyde  (cytosol)

447. Formyl-L-methionyl peptide amidohydrolase, EC 3.5.1.88
   H2O + Formyl-L-methionyl peptide ⇌ Formate + H+ + Methionyl peptide  (cytosol)

448. rxn07056, EC 3.5.1.1, 3.5.1.2, 3.5.1.3, 3.5.1.4, 3.5.1.5, 3.5.1.6, 3.5.1.12, 3.5.1.19, 3.5.1.20, 3.5.1.29, 3.5.1.30, 3.5.1.35, 3.5.1.38, 3.5.1.42, 3.5.1.43, 3.5.1.44
   H2O + Amide → NH3 + Carboxylic acid  (cytosol)

449. rxn07059, EC 3.5.3.5, 3.5.3.6, 3.5.3.9, 3.5.3.12, 3.5.3.13
   NH3 + Amide → H2O + H+ + Amidines  (cytosol)

450. alpha-D-glucuronate:N-acetyl-beta-D-galactosaminyl-(1->4)-beta-D-, EC 2.4.1.226
   UDPglucuronate + N-Acetyl-beta-D-galactosaminyl-(1->4)-beta-D- glucuronosylproteoglycan ⇌ UDP + beta-D-Glucuronosyl-(1->3)-N-acetyl-beta-D-galactosaminyl-(1->4)- beta-D-glucuronosylproteoglycan  (cytosol)

451. FAD AMP-lyase (cyclic-FMN-forming), EC 4.6.1.15
   AMP + Riboflavin cyclic-4',5'-phosphate → FAD  (cytosol)

452. rxn07846, EC 4.6.1.-
   2 GTP ⇌ 2 PPi + cdiGMP  (cytosol)

453. 3-oxoacyl-[acyl-carrier-protein] reductase (n-C4:0), EC 1.1.1.100
   NADPH + H+ + Acetoacetyl-ACP → NADP + (R)-3-Hydroxyacyl-[acyl-carrier protein]  (cytosol)

454. 3-oxoacyl-[acyl-carrier-protein] synthase (n-C12:1), EC 2.3.1.41
   H+ + Malonyl-acyl-carrierprotein- + cis-dec-3-enoyl-[acyl-carrier protein] → CO2 + ACP + 3-oxo-cis-dodec-5-enoyl-[acyl-carrier protein]  (cytosol)

455. 3-oxoacyl-[acyl-carrier-protein] reductase (n-C12:1), EC 1.1.1.100
   NADPH + H+ + 3-oxo-cis-dodec-5-enoyl-[acyl-carrier protein] → NADP + (R)-3-hydroxy-cis-dodec-5-enoyl-[acyl-carrier protein]  (cytosol)

456. Arbutin 6-phosphate glucohydrolase, EC 3.2.1.86
   H2O + Arbutin-6P → D-glucose-6-phosphate + Quinol  (cytosol)

457. Biotin synthase, EC 2.8.1.6
   S-Adenosyl-L-methionine + S + Dethiobiotin → L-Methionine + H+ + BIOT + 5'-Deoxyadenosine  (cytosol)

458. diacylglycerol kinase (n-C12:0), EC 2.7.1.107
   ATP + 1,2-Diacyl-sn-glycerol didodecanoyl → ADP + 1,2-didodecanoyl-sn-glycerol 3-phosphate  (cytosol)

459. diacylglycerol kinase (n-C14:0), EC 2.7.1.107
   ATP + 1,2-Diacyl-sn-glycerol ditetradecanoyl → ADP + 1,2-ditetradecanoyl-sn-glycerol 3-phosphate  (cytosol)

460. diacylglycerol kinase (n-C14:1), EC 2.7.1.107
   ATP + 1,2-Diacyl-sn-glycerol ditetradec-7-enoyl → ADP + 1,2-ditetradec-7-enoyl-sn-glycerol 3-phosphate  (cytosol)

461. diacylglycerol kinase (n-C16:0), EC 2.7.1.107
   ATP + 1,2-Diacyl-sn-glycerol dihexadecanoyl → ADP + 1,2-dihexadecanoyl-sn-glycerol 3-phosphate  (cytosol)

462. diacylglycerol kinase (n-C16:1), EC 2.7.1.107
   ATP + 1,2-Diacyl-sn-glycerol dihexadec-9-enoyl → ADP + 1,2-dihexadec-9-enoyl-sn-glycerol 3-phosphate  (cytosol)

463. diacylglycerol kinase (n-C18:0), EC 2.7.1.107
   ATP + 1,2-Diacyl-sn-glycerol dioctadecanoyl → ADP + 1,2-dioctadecanoyl-sn-glycerol 3-phosphate  (cytosol)

464. diacylglycerol kinase (n-C18:1), EC 2.7.1.107
   ATP + 1,2-Diacyl-sn-glycerol dioctadec-11-enoyl → ADP + 1,2-dioctadec-11-enoyl-sn-glycerol 3-phosphate  (cytosol)

465. enoyl-[acyl-carrier-protein] reductase (NADH) (n-C12:1), EC 1.3.1.9
   NADH + H+ + trans-3-cis-5-dodecenoyl-[acyl-carrier protein] → NAD + cis-dodec-5-enoyl-[acyl-carrier protein]  (cytosol)

466. 3-oxoacyl-[acyl-carrier-protein] synthase (n-C14:1), EC 2.3.1.41
   H+ + Malonyl-acyl-carrierprotein- + cis-dodec-5-enoyl-[acyl-carrier protein] → CO2 + ACP + 3-oxo-cis-myristol-7-eoyl-[acyl-carrier protein]  (cytosol)

467. 3-oxoacyl-[acyl-carrier-protein] reductase (n-C14:1), EC 1.1.1.100
   NADPH + H+ + 3-oxo-cis-myristol-7-eoyl-[acyl-carrier protein] → NADP + (R)-3-hydroxy-cis-myristol-7-eoyl-[acyl-carrier protein]  (cytosol)

468. enoyl-[acyl-carrier-protein] reductase (NADH) (n-C14:1), EC 1.3.1.9
   NADH + H+ + trans-3-cis-7-myristoleoyl-[acyl-carrier protein] → NAD + Tetradecenoyl-ACP  (cytosol)

469. enoyl-[acyl-carrier-protein] reductase (NADH) (n-C16:1), EC 1.3.1.9
   NADH + H+ + trans-3-cis-9-palmitoleoyl-[acyl-carrier protein] → NAD + Hexadecenoyl-ACP  (cytosol)

470. enoyl-[acyl-carrier-protein] reductase (NADH) (n-C18:0), EC 1.3.1.9
   NADH + H+ + trans-octadec-2-enoyl-[acyl-carrier protein] → NAD + Octadecanoyl-ACP  (cytosol)

471. enoyl-[acyl-carrier-protein] reductase (NADH) (n-C18:1), EC 1.3.1.9
   NADH + H+ + trans-3-cis-11-vacceoyl-[acyl-carrier protein] → NAD + Octadecenoyl-ACP  (cytosol)

472. 3-hydroxyacyl-CoA dehydratase (3-hydroxyoctadecanoyl-CoA), EC 4.2.1.17
   H2O + (2E)-Octadecenoyl-CoA → (S)-3-Hydroxyoctadecanoyl-CoA  (cytosol)

473. fatty-acid-CoA ligase (decanoate transport via vectoral Co-A coupling), EC 6.2.1.3
   ATP + CoA + H+ + Decanoate → PPi + AMP + Decanoyl-CoA  (cytosol)

474. fatty-acid-CoA ligase (hexanoate transport via vectoral Co-A coupling), EC 6.2.1.3
   ATP + CoA + H+ + Hexanoate → PPi + AMP + Hexanoyl-CoA  (cytosol)

475. fatty-acid-CoA ligase (octanoate transport via vectoral Co-A coupling), EC 6.2.1.3
   ATP + CoA + H+ + octanoate → PPi + AMP + Octanoyl-CoA  (cytosol)

476. Glycerophosphodiester phosphodiesterase (Glycerophosphoserine), EC 3.1.4.46
   H2O + Glycerophosphoserine → L-Serine + Glycerol-3-phosphate  (cytosol)

477. 2,3-Dihydroxybenzoate:L-serine ligase, EC 6.3.2.14
   ATP + L-Serine + 2,3-Dihydroxybenzoate → ADP + Phosphate + H+ + 2,3-Dihydroxy-N-benzoyl-L-serine  (cytosol)

478. 2,3-Dihydroxybenzoate:L-serine ligase, EC 6.3.2.14
   ATP + L-Serine + 2,3-Dihydroxybenzoate → PPi + AMP + 2,3-Dihydroxy-N-benzoyl-L-serine  (cytosol)

479. Phosphatidylserine syntase (Ecoli), EC 2.7.8.8
   L-Serine + CDP-diacylglycerol → CMP + phosphatidylserine (Ecoli)  (cytosol)

480. Phosphatidylserine decarboxylase (Ecoli), EC 4.1.1.65
   H+ + phosphatidylserine (Ecoli) → CO2 + Phosphatidylethanolamine (Ecoli)  (cytosol)

481. Lysophospholipase L2 (2-acylglycerophosphotidate, n-C12:0), EC 3.1.1.5
   H2O + 2-dodecanoyl-sn-glycerol 3-phosphate → H+ + Glycerol-3-phosphate + ddca  (cytosol)

482. Lysophospholipase L2 (2-acylglycerophosphotidate, n-C14:0), EC 3.1.1.5
   H2O + 2-tetradecanoyl-sn-glycerol 3-phosphate → H+ + Glycerol-3-phosphate + Myristic acid  (cytosol)

483. Lysophospholipase L2 (2-acylglycerophosphotidate, n-C14:1), EC 3.1.1.5
   H2O + 2-tetradec-7-enoyl-sn-glycerol 3-phosphate → H+ + Glycerol-3-phosphate + tetradecenoate  (cytosol)

484. Lysophospholipase L2 (2-acylglycerophosphotidate, n-C16:0), EC 3.1.1.5
   H2O + 2-hexadecanoyl-sn-glycerol 3-phosphate → H+ + Glycerol-3-phosphate + Palmitate  (cytosol)

485. Lysophospholipase L2 (2-acylglycerophosphotidate, n-C16:1), EC 3.1.1.5
   H2O + 2-hexadec-9-enoyl-sn-glycerol 3-phosphate → H+ + Glycerol-3-phosphate + hexadecenoate  (cytosol)

486. Lysophospholipase L2 (2-acylglycerophosphotidate, n-C18:0), EC 3.1.1.5
   H2O + 2-octadecanoyl-sn-glycerol 3-phosphate → H+ + Glycerol-3-phosphate + ocdca  (cytosol)

487. Lysophospholipase L2 (2-acylglycerophosphotidate, n-C18:1), EC 3.1.1.5
   H2O + 2-octadec-11-enoyl-sn-glycerol 3-phosphate → H+ + Glycerol-3-phosphate + octadecenoate  (cytosol)

488. Lysophospholipase L2 (2-acylglycerophosphoethanolamine, n-C12:0), EC 3.1.1.5
   H2O + 2-Acyl-sn-glycero-3-phosphoethanolamine dodecanoyl → H+ + Glycerophosphoethanolamine + ddca  (cytosol)

489. Lysophospholipase L2 (2-acylglycerophosphoethanolamine, n-C14:0), EC 3.1.1.5
   H2O + 2-Acyl-sn-glycero-3-phosphoethanolamine tetradecanoyl → H+ + Glycerophosphoethanolamine + Myristic acid  (cytosol)

490. Lysophospholipase L2 (2-acylglycerophosphoethanolamine, n-C14:1), EC 3.1.1.5
   H2O + 2-Acyl-sn-glycero-3-phosphoethanolamine tetradec-7-enoyl → H+ + Glycerophosphoethanolamine + tetradecenoate  (cytosol)

491. Lysophospholipase L2 (2-acylglycerophosphoethanolamine, n-C16:0), EC 3.1.1.5
   H2O + 2-Acyl-sn-glycero-3-phosphoethanolamine (n-C16:0) → H+ + Palmitate + Glycerophosphoethanolamine  (cytosol)

492. Lysophospholipase L2 (2-acylglycerophosphoethanolamine, n-C16:1), EC 3.1.1.5
   H2O + 2-Acyl-sn-glycero-3-phosphoethanolamine hexadec-9-enoyl → H+ + Glycerophosphoethanolamine + hexadecenoate  (cytosol)

493. Lysophospholipase L2 (2-acylglycerophosphoethanolamine, n-C18:0), EC 3.1.1.5
   H2O + 2-Acyl-sn-glycero-3-phosphoethanolamine (n-C18:0) → H+ + Glycerophosphoethanolamine + ocdca  (cytosol)

494. Lysophospholipase L2 (2-acylglycerophosphoethanolamine, n-C18:1), EC 3.1.1.5
   H2O + 2-Acyl-sn-glycero-3-phosphoethanolamine octadec-11-enoyl → H+ + Glycerophosphoethanolamine + octadecenoate  (cytosol)

495. Lysophospholipase L2 (2-acylglycerophosphoglycerol, n-C12:0), EC 3.1.1.5
   H2O + 2-Acyl-sn-glycero-3-phosphoglycerol dodecanoyl → H+ + ddca + Glycerophosphoglycerol  (cytosol)

496. Lysophospholipase L2 (2-acylglycerophosphoglycerol, n-C14:0), EC 3.1.1.5
   H2O + 2-Acyl-sn-glycero-3-phosphoglycerol tetradecanoyl → H+ + Glycerophosphoglycerol + Myristic acid  (cytosol)

497. Lysophospholipase L2 (2-acylglycerophosphoglycerol, n-C14:1), EC 3.1.1.5
   H2O + 2-Acyl-sn-glycero-3-phosphoglycerol tetradec-7-enoyl → H+ + Glycerophosphoglycerol + tetradecenoate  (cytosol)

498. Lysophospholipase L2 (2-acylglycerophosphoglycerol, n-C16:0), EC 3.1.1.5
   H2O + 2-Acyl-sn-glycero-3-phosphoglycerol hexadecanoyl → H+ + Palmitate + Glycerophosphoglycerol  (cytosol)

499. Lysophospholipase L2 (2-acylglycerophosphoglycerol, n-C16:1), EC 3.1.1.5
   H2O + 2-Acyl-sn-glycero-3-phosphoglycerol hexadec-9-enoyl → H+ + Glycerophosphoglycerol + hexadecenoate  (cytosol)

500. Lysophospholipase L2 (2-acylglycerophosphoglycerol, n-C18:0), EC 3.1.1.5
   H2O + 2-Acyl-sn-glycero-3-phosphoglycerol octadecanoyl → H+ + ocdca + Glycerophosphoglycerol  (cytosol)

501. Lysophospholipase L2 (2-acylglycerophosphoglycerol, n-C18:1), EC 3.1.1.5
   H2O + 2-Acyl-sn-glycero-3-phosphoglycerol octadec-11-enoyl → H+ + Glycerophosphoglycerol + octadecenoate  (cytosol)

502. Lysyl-tRNA synthetase, EC 6.1.1.6
   ATP + L-Lysine + H+ + tRNA(Lys) → PPi + AMP + L-Lysine-tRNA (Lys)  (cytosol)

503. murein L,D-carboxypeptidase (murein5px4p) (periplasm), EC 3.4.17.13
   H2O + two disacharide linked murein units, pentapeptide crosslinked tetrapeptide (A2pm->D-ala) (middle of chain) ⇌ Ala-Ala + two disacharide linked murein units, tripeptide crosslinked tetrapeptide (A2pm->D-ala) (middle of chain)  (cytosol)

504. murein L,D-carboxypeptidase (murein5p5p) (periplasm), EC 3.4.17.13
   H2O + two linked disacharide pentapeptide murein units (uncrosslinked, middle of chain) ⇌ Ala-Ala + two linked disacharide pentapeptide and tripeptide murein units (uncrosslinked, middle of chain)  (cytosol)

505. murein L,D-carboxypeptidase (murein5px3p) (periplasm), EC 3.4.17.13
   H2O + two disacharide linked murein units, pentapeptide corsslinked tripeptide (A2pm->A2pm) (middle of chain) ⇌ Ala-Ala + two disacharide linked murein units, tripeptide crosslinked tripeptide (A2pm->A2pm) (middle of chain)  (cytosol)

506. 5'-nucleotidase (dIMP), EC 3.1.3.5
   H2O + dIMP → Phosphate + H+ + Deoxyinosine  (cytosol)

507. Nucleoside triphosphate tripolyhydrolase, EC 3.1.5.1
   H2O + GTP → H+ + Guanosine + Triphosphate  (cytosol)

508. phosphoadenylyl-sulfate reductase (glutaredoxin), EC 1.8.4.8
   3-phosphoadenylylsulfate + glutaredoxin (reduced) → Adenosine 3-5-bisphosphate + Sulfite + glutaredoxin (oxidized)  (cytosol)

509. Adenosine 3',5'-bisphosphate 3'(2')-phosphohydrolase, EC 3.1.3.7
   H2O + Adenosine 3-5-bisphosphate → Phosphate + AMP + H+  (cytosol)

510. polyphosphate kinase, EC 2.7.4.1
   ATP + Phosphate + H+ ⇌ ADP + PPi  (cytosol)

511. UDP-N-acetyl-D-glucosamine pyrophosphohydrolase (periplasm), EC 3.6.1.45
   H2O + UDP-N-acetylglucosamine → UMP + N-Acetyl-D-glucosamine1-phosphate  (cytosol)

512. N-acetyl-D-glucosamine 1-phosphatase (periplasm), EC 3.1.3.10
   H2O + N-Acetyl-D-glucosamine1-phosphate → Phosphate + H+ + N-Acetyl-D-glucosamine  (cytosol)

513. UDPgalactose pyrophosphohydrolase, EC 3.6.1.45
   H2O + UDP-galactose → UMP + D-Galactose 1-phosphate  (cytosol)

514. D-galactose 1-phosphatase, EC 3.1.3.10
   H2O + D-Galactose 1-phosphate → Phosphate + H+ + Galactose  (cytosol)

515. UDP-D-glucuronate pyrophosphohydrolase (periplasm), EC 3.6.1.45
   H2O + UDPglucuronate → UMP + D-Glucuronate 1-phosphate  (cytosol)

516. L-sorbitol dehydrogenase (L-sorbose-producing), EC 1.1.1.14
   NADH + H+ + L-Sorbose → NAD + D-Gulitol  (cytosol)

517. 1,4-alpha-glucan branching enzyme, EC 2.4.1.18
   Amylose ⇌ Glycogen  (cytosol)

518. cpd00155 phosphorylase, EC 2.4.1.1
   Phosphate + H+ + Glycogen ⇌ Glucose-1-phosphate + glycogen(n-1)  (cytosol)

519. glycogen phosphorylase, EC 2.4.1.1
   Phosphate + H+ + branching glycogen ⇌ Glucose-1-phosphate + glycogen(n-1)branch  (cytosol)

520. glycogen synthase (ADPGlc), EC 2.4.1.21
   ADPglucose + glycogen(n-1) ⇌ ADP + Glycogen  (cytosol)

521. 1,4-alpha-glucan branching enzyme (glycogen -> bglycogen), EC 2.4.1.18
   Glycogen ⇌ branching glycogen  (cytosol)

522. glycogen synthase (UDPGlc), EC 2.4.1.11
   UDP-glucose + glycogen(n-1) ⇌ UDP + Glycogen  (cytosol)

523. glutamate-5-semialdehyde dehydrogenase, EC 1.2.1.41
   NADH + L-Glutamyl 5-phosphate ⇌ NAD + Phosphate + L-Glutamate5-semialdehyde  (cytosol)

524. fatty-acid--CoA ligase (n-C26:0), peroxisomal, EC 6.2.1.3
   ATP + CoA + H+ + hexacosanoate → PPi + AMP + Hexacosanoyl-CoA  (cytosol)

525. fatty-acid--CoA ligase (n-C24:0), peroxisomal, EC 6.2.1.3
   ATP + CoA + H+ + tetracosanoate → PPi + AMP + Lignoceroyl-CoA  (cytosol)

526. fatty-acid--CoA ligase (octadecynoate), EC 6.2.1.3
   ATP + CoA + H+ + octadecynoate → PPi + AMP + Octadecynoyl-CoA  (cytosol)

527. 3-hydroxyacyl-CoA dehydratase (3-hydroxyhexacosyl-CoA), peroxisomal, EC 4.2.1.17
   H2O + trans-Hexacos-2-enoyl-CoA ⇌ (S)-3-Hydroxyhexacosyl-CoA  (cytosol)

528. NADH dehydrogenase, mitochondrial, EC 1.6.99.3
   NADH + H+ + Ubiquinone-6 → NAD + Ubiquinol-6  (cytosol)

529. biotin synthase, EC 2.8.1.6
   S + Dethiobiotin → 2 H+ + BIOT  (cytosol)

530. 3',5'-cyclic-nucleotide phosphodiesterase, EC 3.1.4.17
   H2O + 3',5'-Cyclic CMP → CMP  (cytosol)

531. 3',5'-cyclic-nucleotide phosphodiesterase, EC 3.1.4.17
   H2O + 3',5'-Cyclic IMP → IMP  (cytosol)

532. 4-amino-5-hydroxymethyl-2-methylpyrimidine synthetase
   AIR → Phosphate + Glycolaldehyde + Toxopyrimidine  (cytosol)

533. cytosine 5-methyltransferase, EC 2.1.1.37
   S-Adenosyl-L-methionine + Cytosine → S-Adenosyl-homocysteine + H+ + 5-Methylcytosine  (cytosol)

534. dihydroxy-acid dehydratase (2,3-dihydroxy-3-methylpentanoate), EC 4.2.1.9
   2,3-Dihydroxy-3-methylvalerate → H2O + (R)-2-Oxo-3-methylpentanoate  (cytosol)

535. alpha-amylase, EC 3.2.1.1
   Starch ⇌ Dextrin  (cytosol)

536. alpha-N-arabinofuranosidase, EC 3.2.1.55
   2 H2O + Arabinan ⇌ 3 L-Arabinose  (cytosol)

537. 3-phytase, EC 3.1.3.8
   H2O + Phytate → Phosphate + H+ + Inositol 1,3,4,5,6-pentakisphosphate  (cytosol)

538. Salicin 6-phosphate glucohydrolase, EC 3.2.1.86
   H2O + Salicin-6P → D-glucose-6-phosphate + Saligenin  (cytosol)

539. xylan 1,4-beta-xylosidase, EC 3.2.1.37
   H2O + 1,4-beta-D-Xylan ⇌ Xylose  (cytosol)

540. dCMP deaminase (CMP), EC 3.5.4.12
   H2O + CMP + H+ → NH3 + UMP  (cytosol)

541. NAD kinase (GTP), EC 2.7.1.23
   NAD + GTP → NADP + GDP  (cytosol)

542. NAD kinase (dGTP), EC 2.7.1.23
   NAD + dGTP → NADP + dGDP  (cytosol)

543. NAD kinase (dTTP), EC 2.7.1.23
   NAD + TTP → NADP + dTDP  (cytosol)

544. cob(I)alamin adenosyltransferase, EC 2.5.1.17
   H2O + ATP + Cbl ⇌ Phosphate + PPi + Calomide  (cytosol)

545. CDP-glycerol:poly(glycerophosphate) glycerophosphotransferase, EC 2.7.8.12
   45 CDPglycerol + N-Acetyl-beta-D-mannosaminyl-1,4-N-acetyl-D- glucosaminyldiphosphoundecaprenol → 45 CMP + Prenol-45n teichoic acid  (cytosol)

546. Poly(glycerol-phosphate) alpha-glucosyltransferase, EC 2.4.1.52
   45 UDP-glucose + Prenol-45n teichoic acid → 45 UDP + Prenol-45n teichoic acid-glucose substituted  (cytosol)

547. Teichoic acid (unsubstituted) export, EC 3.6.3.40
   Prenol-45n teichoic acid + Peptidoglycan polymer (n-1 subunits) → Undecaprenylphosphate + glycerol teichoic acid (n=45), linked, unsubstituted  (cytosol)

548. isoheptadecanoyl-phosphatidylserine decarboxylase, EC 4.1.1.65
   CO2 + Diisoheptadecanoylphosphatidylethanolamine → 2 H+ + Diisoheptadecanoylphosphatidylserine  (cytosol)

549. anteisoheptadecanoyl-phosphatidylserine decarboxylase, EC 4.1.1.65
   CO2 + Dianteisoheptadecanoylphosphatidylethanolamine → 2 H+ + Dianteisoheptadecanoylphosphatidylserine  (cytosol)

550. isotetradecanoyl-phosphatidylserine decarboxylase, EC 4.1.1.65
   CO2 + Diisotetradecanoylphosphatidylethanolamine → 2 H+ + Diisotetradecanoylphosphatidylserine  (cytosol)

551. isopentadecanoyl-phosphatidylserine decarboxylase, EC 4.1.1.65
   CO2 + Diisopentadecanoylphosphatidylethanolamine → 2 H+ + Diisopentadecanoylphosphatidylserine  (cytosol)

552. anteisopentadecanoyl-phosphatidylserine decarboxylase, EC 4.1.1.65
   CO2 + Dianteisopentadecanoylphosphatidylethanolamine → 2 H+ + Dianteisopentadecanoylphosphatidylserine  (cytosol)

553. isohexadecanoyl-phosphatidylserine decarboxylase, EC 4.1.1.65
   CO2 + Diisohexadecanoylphosphatidylethanolamine → 2 H+ + Diisohexadecanoylphosphatidylserine  (cytosol)

554. isoheptadecanoyl-Diacylglycerol kinase, EC 2.7.1.107
   ATP + 1,2-Diisoheptadecanoyl-sn-glycerol → ADP + 1,2-diisoheptadecanoyl-sn-glycerol 3-phosphate  (cytosol)

555. anteisoheptadecanoyl-Diacylglycerol kinase, EC 2.7.1.107
   ATP + 1,2-Dianteisoheptadecanoyl-sn-glycerol → ADP + 1,2-dianteisoheptadecanoyl-sn-glycerol 3-phosphate  (cytosol)

556. isotetradecanoyl-Diacylglycerol kinase, EC 2.7.1.107
   ATP + 1,2-Diisotetradecanoyl-sn-glycerol → ADP + 1,2-diisotetradecanoyl-sn-glycerol 3-phosphate  (cytosol)

557. isopentadecanoyl-Diacylglycerol kinase, EC 2.7.1.107
   ATP + 1,2-Diisopentadecanoyl-sn-glycerol → ADP + 1,2-diisopentadecanoyl-sn-glycerol 3-phosphate  (cytosol)

558. anteisopentadecanoyl-Diacylglycerol kinase, EC 2.7.1.107
   ATP + 1,2-Dianteisopentadecanoyl-sn-glycerol → ADP + 1,2-dianteisopentadecanoyl-sn-glycerol 3-phosphate  (cytosol)

559. isohexadecanoyl-Diacylglycerol kinase, EC 2.7.1.107
   ATP + 1,2-Diisohexadecanoyl-sn-glycerol → ADP + 1,2-diisohexadecanoyl-sn-glycerol 3-phosphate  (cytosol)

560. palmitoyl-lipoteichoic acid synthesis (n=24), linked, unsubstituted, EC 2.7.8.12
   24 CDPglycerol + Diglucosyl-1,2 dipalmitoylglycerol → 24 CMP + Palmitoyllipoteichoic acid (n=24), linked, unsubstituted  (cytosol)

561. palmitoyl-lipoteichoic acid synthesis (n=24), linked, glucose substituted, EC 2.4.1.52
   24 UDP-glucose + Palmitoyllipoteichoic acid (n=24), linked, unsubstituted → 24 UDP + Palmitoyllipoteichoic acid (n=24), linked, glucose substituted  (cytosol)

562. myristoyl-lipoteichoic acid synthesis (n=24), linked, unsubstituted, EC 2.7.8.12
   24 CDPglycerol + Diglucosyl-1,2 dimyristoylglycerol → 24 CMP + Myristoyllipoteichoic acid (n=24), linked, unsubstituted  (cytosol)

563. myristoyl-lipoteichoic acid synthesis (n=24), linked, glucose substituted, EC 2.4.1.52
   24 UDP-glucose + Myristoyllipoteichoic acid (n=24), linked, unsubstituted → 24 UDP + Myristoyllipoteichoic acid (n=24), linked, glucose substituted  (cytosol)

564. stearoyl-lipoteichoic acid synthesis (n=24), linked, unsubstituted, EC 2.7.8.12
   24 CDPglycerol + Diglucosyl-1,2 distearoylglycerol → 24 CMP + Stearoyllipoteichoic acid (n=24), linked, unsubstituted  (cytosol)

565. stearoyl-lipoteichoic acid synthesis (n=24), linked, glucose substituted, EC 2.4.1.52
   24 UDP-glucose + Stearoyllipoteichoic acid (n=24), linked, unsubstituted → 24 UDP + Stearoyllipoteichoic acid (n=24), linked, glucose substituted  (cytosol)

566. isoheptadecanoyl-lipoteichoic acid synthesis (n=24), linked, unsubstituted, EC 2.7.8.12
   24 CDPglycerol + Diglucosyl-1,2 diisoheptadecanoylglycerol → 24 CMP + Isoheptadecanoyllipoteichoic acid (n=24), linked, unsubstituted  (cytosol)

567. isoheptadecanoyl-lipoteichoic acid synthesis (n=24), linked, glucose substituted, EC 2.4.1.52
   24 UDP-glucose + Isoheptadecanoyllipoteichoic acid (n=24), linked, unsubstituted → 24 UDP + Isoheptadecanoyllipoteichoic acid (n=24), linked, glucose substituted  (cytosol)

568. anteisoheptadecanoyl-lipoteichoic acid synthesis (n=24), linked, unsubstituted, EC 2.7.8.12
   24 CDPglycerol + Diglucosyl-1,2 dianteisoheptadecanoylglycerol → 24 CMP + Anteisoheptadecanoyllipoteichoic acid (n=24), linked, unsubstituted  (cytosol)

569. anteisoheptadecanoyl-lipoteichoic acid synthesis (n=24), linked, glucose substituted, EC 2.4.1.52
   24 UDP-glucose + Anteisoheptadecanoyllipoteichoic acid (n=24), linked, unsubstituted → 24 UDP + Anteisoheptadecanoyllipoteichoic acid (n=24), linked, glucose substituted  (cytosol)

570. isotetradecanoyl-lipoteichoic acid synthesis (n=24), linked, unsubstituted, EC 2.7.8.12
   24 CDPglycerol + Diglucosyl-1,2 diisotetradecanoylglycerol → 24 CMP + Isotetradecanoyllipoteichoic acid (n=24), linked, unsubstituted  (cytosol)

571. isotetradecanoyl-lipoteichoic acid synthesis (n=24), linked, glucose substituted, EC 2.4.1.52
   24 UDP-glucose + Isotetradecanoyllipoteichoic acid (n=24), linked, unsubstituted → 24 UDP + Isotetradecanoyllipoteichoic acid (n=24), linked, glucose substituted  (cytosol)

572. isopentadecanoyl-lipoteichoic acid synthesis (n=24), linked, unsubstituted, EC 2.7.8.12
   24 CDPglycerol + Diglucosyl-1,2 diisopentadecanoylglycerol → 24 CMP + Isopentadecanoyllipoteichoic acid (n=24), linked, unsubstituted  (cytosol)

573. isopentadecanoyl-lipoteichoic acid synthesis (n=24), linked, glucose substituted, EC 2.4.1.52
   24 UDP-glucose + Isopentadecanoyllipoteichoic acid (n=24), linked, unsubstituted → 24 UDP + Isopentadecanoyllipoteichoic acid (n=24), linked, glucose substituted  (cytosol)

574. anteisopentadecanoyl-lipoteichoic acid synthesis (n=24), linked, unsubstituted, EC 2.7.8.12
   24 CDPglycerol + Diglucosyl-1,2 dianteisopentadecanoylglycerol → 24 CMP + Anteisopentadecanoyllipoteichoic acid (n=24), linked, unsubstituted  (cytosol)

575. anteisopentadecanoyl-lipoteichoic acid synthesis (n=24), linked, glucose substituted, EC 2.4.1.52
   24 UDP-glucose + Anteisopentadecanoyllipoteichoic acid (n=24), linked, unsubstituted → 24 UDP + Anteisopentadecanoyllipoteichoic acid (n=24), linked, glucose substituted  (cytosol)

576. isohexadecanoyl-lipoteichoic acid synthesis (n=24), linked, unsubstituted, EC 2.7.8.12
   24 CDPglycerol + Diglucosyl-1,2 diisohexadecanoylglycerol → 24 CMP + Isohexadecanoyllipoteichoic acid (n=24), linked, unsubstituted  (cytosol)

577. isohexadecanoyl-lipoteichoic acid synthesis (n=24), linked, glucose substituted, EC 2.4.1.52
   24 UDP-glucose + Isohexadecanoyllipoteichoic acid (n=24), linked, unsubstituted → 24 UDP + Isohexadecanoyllipoteichoic acid (n=24), linked, glucose substituted  (cytosol)

578. S-Adenosyl-L-methionine:tRNA (uracil-5-)-methyltransferase, EC 2.1.1.35
   S-Adenosyl-L-methionine + tRNA uridine → S-Adenosyl-homocysteine + H+ + tRNA containing thymine  (cytosol)

579. S-Adenosyl-L-methionine:tRNA (guanine-N1-)-methyltransferase, EC 2.1.1.31
   S-Adenosyl-L-methionine + tRNA guanine → S-Adenosyl-homocysteine + H+ + tRNA containing N1-methylguanine  (cytosol)

580. S-Adenosyl-L-methionine:tRNA (guanine-N7-)-methyltransferase, EC 2.1.1.33
   S-Adenosyl-L-methionine + tRNA guanine → S-Adenosyl-homocysteine + tRNA containing N7-methylguanine  (cytosol)

581. S-Adenosyl-L-methionine:tRNA (guanosine-2'-O-)-methyltransferase, EC 2.1.1.34
   S-Adenosyl-L-methionine + tRNA guanine → S-Adenosyl-homocysteine + H+ + tRNA containing 2'-O-methylguanosine  (cytosol)

582. 4-(phosphonooxy)threonine:NAD oxidoreductase, EC 1.1.1.262
   NAD + 4-(Phosphonooxy)-threonine ⇌ NADH + CO2 + 3-Amino-2-oxopropyl phosphate  (cytosol)

583. S-Adenosyl-L-methionine:tRNA (uracil-5-)-methyltransferase, EC 2.1.1.35
   S-Adenosyl-L-methionine + tRNA UpsiC → S-Adenosyl-homocysteine + H+ + tRNA TpsiC  (cytosol)

584. Plasmenylcholine 2-acylhydrolase, EC 3.1.1.4
   H2O + Plasmenylcholine → Carboxylic acid + H+ + 1-Alkenylglycerophosphocholine  (cytosol)

585. ferrochelatase
   Fe2+ + Protoporphyrin ⇌ Heme + 2 H+  (cytosol)

586. Gly-Cys aminopeptidase, EC 3.4.11.2
   H2O + Gly-Cys → Glycine + L-Cysteine  (cytosol)

587. Gly-Leu aminopeptidase, EC 3.4.11.2
   H2O + Gly-Leu → Glycine + L-Leucine  (cytosol)

588. Gly-Phe aminopeptidase, EC 3.4.11.2
   H2O + Gly-Phe → Glycine + L-Phenylalanine  (cytosol)

589. Gly-Try aminopeptidase, EC 3.4.11.2
   H2O + Gly-Tyr → Glycine + L-Tyrosine  (cytosol)

590. 3-Hydroxybutyryl-CoA-hydratase
   H2O + Crotonyl-CoA ⇌ 3-Hydroxybutyryl-CoA  (cytosol)

591. 3-Hydroxybutyryl-CoA-reductase
   NAD + 3-Hydroxybutyryl-CoA ⇌ NADH + H+ + Acetoacetyl-CoA  (cytosol)

592. ferredoxin-NADP reductase, EC 1.18.1.2
   NADP + H+ + ferrodoxin (reduced form 4:2) ⇌ NADPH + ferrodoxin (oxidized form 4:2)  (cytosol)

593. D-lactate dehydrogenase, EC 1.1.2.4
   D-Lactate + Menaquinone 7 → Pyruvate + mql7  (cytosol)

594. D-lactate dehydrogenase, EC 1.1.2.4
   D-Lactate + methylmenaquinone 7 → Pyruvate + methymenaquinol 7  (cytosol)

595. NADH dehydrogenase (methylmenaquinone7 & no proton), EC 1.6.99.3
   NADH + H+ + methylmenaquinone 7 → NAD + methymenaquinol 7  (cytosol)

596. Peptidoglycan subunit synthesis
   2 Undecaprenyl-diphospho-N-acetylmuramoyl--N-acetylglucosamine-L-ala-D-glu-meso-2-6-diaminopimeloyl-D-ala-D-ala → 2 H+ + 2 Bactoprenyl diphosphate + two linked disacharide pentapeptide murein units (uncrosslinked, middle of chain)  (cytosol)

597. ATP:N-acetyl-D-hexosamine 1-phosphotransferase, EC 2.7.1.162
   ATP + N-Acetyl-D-hexosamine ⇌ ADP + N-Acetyl-alpha-D-hexosamine 1-phosphate  (cytosol)

598. [enzyme]-S-sulfanylcysteine:tRNA-uridine sulfurtransferase(ATP-hydrolysing), EC 2.8.1.4
   ATP + tRNA uridine + C15812 ⇌ PPi + AMP + C15811 + tRNA containing s2U  (cytosol)

599. Hydrogen selenide:NADP+ oxidoreductase, EC 1.8.1.2
   4 NADPH + 2 H+ + Selenite → 3 H2O + 4 NADP + Selenide  (cytosol)

600. AMP,sulfite:(acceptor) oxidoreductase, EC 1.8.99.2
   AMP + Cytochrome c3+ + Selenite → 2 H+ + Cytochrome c2+ + Adenylylselenate  (cytosol)

601. AMP,sulfite:(acceptor) oxidoreductase, EC 1.8.99.2
   2 Cytochrome c2+ + Adenylylselenate → AMP + 2 Cytochrome c3+ + Selenite  (cytosol)

602. Hydrogen selenide:NADP+ oxidoreductase, EC 1.8.1.2
   3 NADP + 9 H+ + Selenite → 3 H2O + 3 NADPH + Selenide  (cytosol)

603. ATP:adenylylsulfate 3'-phosphotransferase, EC 2.7.1.25
   ATP + Adenylylselenate ⇌ ADP + H+ + 3'-Phosphoadenylylselenate  (cytosol)

604. ATP:[protein]-L-tyrosine O-phosphotransferase (receptor-type), EC 2.7.10.1, 2.7.10.2, 2.7.12.1, 2.7.12.2
   ATP + Protein tyrosine → ADP + Protein tyrosine phosphate  (cytosol)

605. Protein-tyrosine-phosphate phosphohydrolase, EC 3.1.3.48
   H2O + Protein tyrosine phosphate → Phosphate + H+ + Protein tyrosine  (cytosol)

606. Alditol:NAD+ 1-oxidoreductase, EC 1.1.1.21
   NADH + H+ + Aldose → NAD + Alditol  (cytosol)

607. Alditol:NADP+ 1-oxidoreductase, EC 1.1.1.21
   NADP + Alditol ⇌ NADPH + H+ + Aldose  (cytosol)

608. Dolichyl-phosphate-D-mannose:protein O-D-mannosyltransferase, EC 2.4.1.109
   Dolichyl phosphate + O-D-Mannosylprotein → H+ + Protein + Dolichyl phosphate D-mannose  (cytosol)

609. Dolichyl-phosphate-D-mannose:protein O-D-mannosyltransferase, EC 2.4.1.109
   Protein serine + Dolichyl phosphate D-mannose ⇌ Dolichyl phosphate + O-D-Mannosylprotein  (cytosol)